# Cardiolipin Biosynthesis CL(a-13:0/15:0/19:0/i-21:0) (SMP0678730)

Organism: Rattus norvegicus
Category: Metabolite Pathway / Metabolic
Propagated by homology from SMP0232081

## Summary
Cardiolipin (CL) is an important component of the inner mitochondrial membrane where it constitutes about 20% of the total lipid composition. It is essential for the optimal function of numerous enzymes that are involved in mitochondrial energy metabolism (Wikipedia). Cardiolipin biosynthesis occurs mainly in the mitochondria, but there also exists an alternative synthesis route for CDP-diacylglycerol that takes place in the endoplasmic reticulum. This second route may supplement this pathway. All membrane-localized enzymes are coloured dark green in the image. First, dihydroxyacetone phosphate (or glycerone phosphate) from glycolysis is used by the cytosolic enzyme glycerol-3-phosphate dehydrogenase [NAD(+)] to synthesize sn-glycerol 3-phosphate. Second, the mitochondrial outer membrane enzyme glycerol-3-phosphate acyltransferase esterifies an acyl-group to the sn-1 position of sn-glycerol 3-phosphate to form 1-acyl-sn-glycerol 3-phosphate (lysophosphatidic acid or LPA). Third, the enzyme 1-acyl-sn-glycerol-3-phosphate acyltransferase converts LPA into phosphatidic acid (PA or 1,2-diacyl-sn-glycerol 3-phosphate) by esterifying an acyl-group to the sn-2 position of the glycerol backbone. PA is then transferred to the inner mitochondrial membrane to continue cardiolipin synthesis. Fourth, magnesium-dependent phosphatidate cytidylyltransferase catalyzes the conversion of PA into CDP-diacylglycerol. Fifth, CDP-diacylglycerol--glycerol-3-phosphate 3-phosphatidyltransferase synthesizes phosphatidylglycerophosphate (PGP). Sixth, phosphatidylglycerophosphatase and protein-tyrosine phosphatase dephosphorylates PGP to form phosphatidylglycerol (PG). Last, cardiolipin synthase catalyzes the synthesis of cardiolipin by transferring a phosphatidyl group from a second CDP-diacylglycerol to PG. It requires a divalent metal cation cofactor.

## References
PMID 15057822, PMID 22673903, PMID 15489334, PMID 15632090